Pathway: Metabolic pathways - Pristimantibacillus lignocellulolyticus (part 1 of 7)
KEGG pathway plig01100
Organism: Pristimantibacillus lignocellulolyticus (Prokaryotes > Bacteria > Bacilli > Pristimantibacillus)
The steps and any description are KEGG's general ones. This genome's genes are matched to them by orthology.
Class: Pathway map

[Fatty acid biosynthesis, elongation (module M00083, complete in this genome)]
Step 1: Acetyl-[acyl-carrier protein] + Malonyl-[acyl-carrier protein] <=> Acetoacetyl-[acp]. Acetyl-[acyl-carrier protein] + Malonyl-[acyl-carrier protein] <=> Acetoacetyl-[acp] + CO2 + Acyl-carrier protein (R04355, EC 2.3.1.179). Catalysed by 3-oxoacyl-[acyl-carrier-protein] synthase II: fabF (NAG76_16175).
Step 2: Acetoacetyl-[acp] <=> (3R)-3-Hydroxybutanoyl-[acyl-carrier protein]. (3R)-3-Hydroxybutanoyl-[acyl-carrier protein] + NADP+ <=> Acetoacetyl-[acp] + NADPH + H+ (R04533, EC 1.1.1.100). Catalysed by 3-oxoacyl-[acyl-carrier protein] reductase: NAG76_00745, fabG (NAG76_16165), NAG76_16780, NAG76_17615, NAG76_19020.
Step 3: (3R)-3-Hydroxybutanoyl-[acyl-carrier protein] <=> But-2-enoyl-[acyl-carrier protein]. (3R)-3-Hydroxybutanoyl-[acyl-carrier protein] <=> But-2-enoyl-[acyl-carrier protein] + H2O (R04428, EC 4.2.1.59). Catalysed by 3-hydroxyacyl-[acyl-carrier-protein] dehydratase: fabZ (NAG76_07530).
Step 4: But-2-enoyl-[acyl-carrier protein] <=> Butyryl-[acp]. Butyryl-[acp] + NAD+ <=> But-2-enoyl-[acyl-carrier protein] + NADH + H+ (R04429, EC 1.3.1.9). Catalysed by enoyl-[acyl-carrier protein] reductase I: fabI (NAG76_17675); enoyl-[acyl-carrier protein] reductase / trans-2-enoyl-CoA reductase (NAD+): NAG76_22045. Alternatively: Butyryl-[acp] + NADP+ <=> But-2-enoyl-[acyl-carrier protein] + NADPH + H+ (R04430, EC 1.3.1.10). Catalysed by enoyl-[acyl-carrier protein] reductase I: fabI.
Step 5: Butyryl-[acp] + Malonyl-[acyl-carrier protein] <=> 3-Oxohexanoyl-[acp]. Butyryl-[acp] + Malonyl-[acyl-carrier protein] <=> 3-Oxohexanoyl-[acp] + CO2 + Acyl-carrier protein (R04952, EC 2.3.1.179). Catalysed by 3-oxoacyl-[acyl-carrier-protein] synthase II: fabF.
Step 6: 3-Oxohexanoyl-[acp] <=> (3R)-3-Hydroxyhexanoyl-[acyl-carrier protein]. (3R)-3-Hydroxyhexanoyl-[acyl-carrier protein] + NADP+ <=> 3-Oxohexanoyl-[acp] + NADPH + H+ (R04953, EC 1.1.1.100). Catalysed by 3-oxoacyl-[acyl-carrier protein] reductase: NAG76_00745, fabG, NAG76_16780, NAG76_17615, NAG76_19020.
Step 7: (3R)-3-Hydroxyhexanoyl-[acyl-carrier protein] <=> trans-Hex-2-enoyl-[acp]. (3R)-3-Hydroxyhexanoyl-[acyl-carrier protein] <=> trans-Hex-2-enoyl-[acp] + H2O (R04954, EC 4.2.1.59). Catalysed by 3-hydroxyacyl-[acyl-carrier-protein] dehydratase: fabZ.
Step 8: trans-Hex-2-enoyl-[acp] <=> Hexanoyl-[acp]. Hexanoyl-[acp] + NAD+ <=> trans-Hex-2-enoyl-[acp] + NADH + H+ (R04955, EC 1.3.1.9). Catalysed by enoyl-[acyl-carrier protein] reductase I: fabI; enoyl-[acyl-carrier protein] reductase / trans-2-enoyl-CoA reductase (NAD+): NAG76_22045. Alternatively: Hexanoyl-[acp] + NADP+ <=> trans-Hex-2-enoyl-[acp] + NADPH + H+ (R04956, EC 1.3.1.10). Catalysed by enoyl-[acyl-carrier protein] reductase I: fabI.
Step 9: Hexanoyl-[acp] + Malonyl-[acyl-carrier protein] <=> 3-Oxooctanoyl-[acp]. Hexanoyl-[acp] + Malonyl-[acyl-carrier protein] <=> 3-Oxooctanoyl-[acp] + CO2 + Acyl-carrier protein (R04957, EC 2.3.1.179). Catalysed by 3-oxoacyl-[acyl-carrier-protein] synthase II: fabF.
Step 10: 3-Oxooctanoyl-[acp] <=> (3R)-3-Hydroxyoctanoyl-[acyl-carrier protein]. (3R)-3-Hydroxyoctanoyl-[acyl-carrier protein] + NADP+ <=> 3-Oxooctanoyl-[acp] + NADPH + H+ (R04536, EC 1.1.1.100). Catalysed by 3-oxoacyl-[acyl-carrier protein] reductase: NAG76_00745, fabG, NAG76_16780, NAG76_17615, NAG76_19020.
Step 11: (3R)-3-Hydroxyoctanoyl-[acyl-carrier protein] <=> trans-Oct-2-enoyl-[acp]. (3R)-3-Hydroxyoctanoyl-[acyl-carrier protein] <=> trans-Oct-2-enoyl-[acp] + H2O (R04537, EC 4.2.1.59). Catalysed by 3-hydroxyacyl-[acyl-carrier-protein] dehydratase: fabZ.
Step 12: trans-Oct-2-enoyl-[acp] <=> Octanoyl-[acp]. Octanoyl-[acp] + NAD+ <=> trans-Oct-2-enoyl-[acp] + NADH + H+ (R04958, EC 1.3.1.9). Catalysed by enoyl-[acyl-carrier protein] reductase I: fabI; enoyl-[acyl-carrier protein] reductase / trans-2-enoyl-CoA reductase (NAD+): NAG76_22045. Alternatively: Octanoyl-[acp] + NADP+ <=> trans-Oct-2-enoyl-[acp] + NADPH + H+ (R04959, EC 1.3.1.10). Catalysed by enoyl-[acyl-carrier protein] reductase I: fabI.
Step 13: Octanoyl-[acp] + Malonyl-[acyl-carrier protein] <=> 3-Oxodecanoyl-[acp]. Octanoyl-[acp] + Malonyl-[acyl-carrier protein] <=> 3-Oxodecanoyl-[acp] + CO2 + Acyl-carrier protein (R04960, EC 2.3.1.179). Catalysed by 3-oxoacyl-[acyl-carrier-protein] synthase II: fabF.
Step 14: 3-Oxodecanoyl-[acp] <=> (3R)-3-Hydroxydecanoyl-[acyl-carrier protein]. (3R)-3-Hydroxydecanoyl-[acyl-carrier protein] + NADP+ <=> 3-Oxodecanoyl-[acp] + NADPH (R04534, EC 1.1.1.100). Catalysed by 3-oxoacyl-[acyl-carrier protein] reductase: NAG76_00745, fabG, NAG76_16780, NAG76_17615, NAG76_19020.
Step 15: (3R)-3-Hydroxydecanoyl-[acyl-carrier protein] <=> trans-Dec-2-enoyl-[acp]. (3R)-3-Hydroxydecanoyl-[acyl-carrier protein] <=> trans-Dec-2-enoyl-[acp] + H2O (R04535, EC 4.2.1.59). Catalysed by 3-hydroxyacyl-[acyl-carrier-protein] dehydratase: fabZ.
Step 16: trans-Dec-2-enoyl-[acp] <=> Decanoyl-[acp]. Decanoyl-[acp] + NAD+ <=> trans-Dec-2-enoyl-[acp] + NADH + H+ (R04961, EC 1.3.1.9). Catalysed by enoyl-[acyl-carrier protein] reductase I: fabI; enoyl-[acyl-carrier protein] reductase / trans-2-enoyl-CoA reductase (NAD+): NAG76_22045. Alternatively: Decanoyl-[acp] + NADP+ <=> trans-Dec-2-enoyl-[acp] + NADPH + H+ (R04962, EC 1.3.1.10). Catalysed by enoyl-[acyl-carrier protein] reductase I: fabI.
Step 17: Decanoyl-[acp] + Malonyl-[acyl-carrier protein] <=> 3-Oxododecanoyl-[acp]. Decanoyl-[acp] + Malonyl-[acyl-carrier protein] <=> 3-Oxododecanoyl-[acp] + CO2 + Acyl-carrier protein (R04963, EC 2.3.1.179). Catalysed by 3-oxoacyl-[acyl-carrier-protein] synthase II: fabF.
Step 18: 3-Oxododecanoyl-[acp] <=> (3R)-3-Hydroxydodecanoyl-[acyl-carrier protein]. (3R)-3-Hydroxydodecanoyl-[acyl-carrier protein] + NADP+ <=> 3-Oxododecanoyl-[acp] + NADPH + H+ (R04964, EC 1.1.1.100). Catalysed by 3-oxoacyl-[acyl-carrier protein] reductase: NAG76_00745, fabG, NAG76_16780, NAG76_17615, NAG76_19020.
Step 19: (3R)-3-Hydroxydodecanoyl-[acyl-carrier protein] <=> trans-Dodec-2-enoyl-[acp]. (3R)-3-Hydroxydodecanoyl-[acyl-carrier protein] <=> trans-Dodec-2-enoyl-[acp] + H2O (R04965, EC 4.2.1.59). Catalysed by 3-hydroxyacyl-[acyl-carrier-protein] dehydratase: fabZ.
Step 20: trans-Dodec-2-enoyl-[acp] <=> Dodecanoyl-[acyl-carrier protein]. Dodecanoyl-[acyl-carrier protein] + NAD+ <=> trans-Dodec-2-enoyl-[acp] + NADH + H+ (R04724, EC 1.3.1.9). Catalysed by enoyl-[acyl-carrier protein] reductase I: fabI; enoyl-[acyl-carrier protein] reductase / trans-2-enoyl-CoA reductase (NAD+): NAG76_22045. Alternatively: Dodecanoyl-[acyl-carrier protein] + NADP+ <=> trans-Dodec-2-enoyl-[acp] + NADPH + H+ (R04725, EC 1.3.1.10). Catalysed by enoyl-[acyl-carrier protein] reductase I: fabI.
Step 21: Dodecanoyl-[acyl-carrier protein] + Malonyl-[acyl-carrier protein] <=> 3-Oxotetradecanoyl-[acp]. Dodecanoyl-[acyl-carrier protein] + Malonyl-[acyl-carrier protein] <=> 3-Oxotetradecanoyl-[acp] + CO2 + Acyl-carrier protein (R04726, EC 2.3.1.179). Catalysed by 3-oxoacyl-[acyl-carrier-protein] synthase II: fabF.
Step 22: 3-Oxotetradecanoyl-[acp] <=> (3R)-3-Hydroxytetradecanoyl-[acyl-carrier protein]. (3R)-3-Hydroxytetradecanoyl-[acyl-carrier protein] + NADP+ <=> 3-Oxotetradecanoyl-[acp] + NADPH + H+ (R04566, EC 1.1.1.100). Catalysed by 3-oxoacyl-[acyl-carrier protein] reductase: NAG76_00745, fabG, NAG76_16780, NAG76_17615, NAG76_19020.
Step 23: (3R)-3-Hydroxytetradecanoyl-[acyl-carrier protein] <=> trans-Tetradec-2-enoyl-[acp]. (3R)-3-Hydroxytetradecanoyl-[acyl-carrier protein] <=> trans-Tetradec-2-enoyl-[acp] + H2O (R04568, EC 4.2.1.59). Catalysed by 3-hydroxyacyl-[acyl-carrier-protein] dehydratase: fabZ.
Step 24: trans-Tetradec-2-enoyl-[acp] <=> Tetradecanoyl-[acp]. Tetradecanoyl-[acp] + NAD+ <=> trans-Tetradec-2-enoyl-[acp] + NADH + H+ (R04966, EC 1.3.1.9). Catalysed by enoyl-[acyl-carrier protein] reductase I: fabI; enoyl-[acyl-carrier protein] reductase / trans-2-enoyl-CoA reductase (NAD+): NAG76_22045. Alternatively: Tetradecanoyl-[acp] + NADP+ <=> trans-Tetradec-2-enoyl-[acp] + NADPH + H+ (R04967, EC 1.3.1.10). Catalysed by enoyl-[acyl-carrier protein] reductase I: fabI.
Step 25: Tetradecanoyl-[acp] + Malonyl-[acyl-carrier protein] <=> 3-Oxohexadecanoyl-[acp]. Tetradecanoyl-[acp] + Malonyl-[acyl-carrier protein] <=> 3-Oxohexadecanoyl-[acp] + CO2 + Acyl-carrier protein (R04968, EC 2.3.1.179). Catalysed by 3-oxoacyl-[acyl-carrier-protein] synthase II: fabF.
Step 26: 3-Oxohexadecanoyl-[acp] <=> (3R)-3-Hydroxypalmitoyl-[acyl-carrier protein]. (3R)-3-Hydroxypalmitoyl-[acyl-carrier protein] + NADP+ <=> 3-Oxohexadecanoyl-[acp] + NADPH + H+ (R04543, EC 1.1.1.100). Catalysed by 3-oxoacyl-[acyl-carrier protein] reductase: NAG76_00745, fabG, NAG76_16780, NAG76_17615, NAG76_19020.
Step 27: (3R)-3-Hydroxypalmitoyl-[acyl-carrier protein] <=> trans-Hexadec-2-enoyl-[acp]. (3R)-3-Hydroxypalmitoyl-[acyl-carrier protein] <=> trans-Hexadec-2-enoyl-[acp] + H2O (R04544, EC 4.2.1.59). Catalysed by 3-hydroxyacyl-[acyl-carrier-protein] dehydratase: fabZ.
Step 28: trans-Hexadec-2-enoyl-[acp] <=> Hexadecanoyl-[acp]. Hexadecanoyl-[acp] + NAD+ <=> trans-Hexadec-2-enoyl-[acp] + NADH + H+ (R04969, EC 1.3.1.9). Catalysed by enoyl-[acyl-carrier protein] reductase I: fabI; enoyl-[acyl-carrier protein] reductase / trans-2-enoyl-CoA reductase (NAD+): NAG76_22045. Alternatively: Hexadecanoyl-[acp] + NADP+ <=> trans-Hexadec-2-enoyl-[acp] + NADPH + H+ (R04970, EC 1.3.1.10). Catalysed by enoyl-[acyl-carrier protein] reductase I: fabI.

[Citrate cycle (TCA cycle, Krebs cycle) (module M00009, complete in this genome)]
Step 1: Acetyl-CoA + Oxaloacetate <=> Citrate. Citrate + CoA <=> Acetyl-CoA + H2O + Oxaloacetate (R00351, EC 2.3.3.5). Catalysed by 2-methylcitrate synthase: citZ (NAG76_13410).
Step 2: Citrate <=> Isocitrate. Citrate <=> cis-Aconitate + H2O (R01325, EC 4.2.1.3). Catalysed by aconitate hydratase A / 2-methylisocitrate dehydratase: acnA (NAG76_02630). Then: Isocitrate <=> cis-Aconitate + H2O (R01900, EC 4.2.1.3). Catalysed by aconitate hydratase A / 2-methylisocitrate dehydratase: acnA. Alternatively: Citrate <=> Isocitrate (R01324, EC 4.2.1.3). Catalysed by aconitate hydratase A / 2-methylisocitrate dehydratase: acnA.
Step 3: Isocitrate <=> 2-Oxoglutarate. Isocitrate + NADP+ <=> Oxalosuccinate + NADPH + H+ (R01899, EC 1.1.1.42). Catalysed by isocitrate dehydrogenase: icd (NAG76_13415). Then: Oxalosuccinate <=> 2-Oxoglutarate + CO2 (R00268, EC 1.1.1.42). Catalysed by isocitrate dehydrogenase: icd. Alternatively: Isocitrate + NADP+ <=> 2-Oxoglutarate + CO2 + NADPH + H+ (R00267, EC 1.1.1.42). Catalysed by isocitrate dehydrogenase: icd.
Step 4: 2-Oxoglutarate + Enzyme N6-(lipoyl)lysine => [Dihydrolipoyllysine-residue succinyltransferase] S-succinyldihydrolipoyllysine. 2-Oxoglutarate + Thiamin diphosphate <=> 3-Carboxy-1-hydroxypropyl-ThPP + CO2 (R00621, EC 1.2.4.2). Catalysed by 2-oxoglutarate dehydrogenase E1 component: NAG76_13085. Then: 3-Carboxy-1-hydroxypropyl-ThPP + Enzyme N6-(lipoyl)lysine <=> [Dihydrolipoyllysine-residue succinyltransferase] S-succinyldihydrolipoyllysine + Thiamin diphosphate (R03316, EC 1.2.4.2). Catalysed by 2-oxoglutarate dehydrogenase E1 component: NAG76_13085. Alternatively: 2-Oxoglutarate + Enzyme N6-(lipoyl)lysine <=> [Dihydrolipoyllysine-residue succinyltransferase] S-succinyldihydrolipoyllysine + CO2 (R01700, EC 1.2.4.2). Catalysed by 2-oxoglutarate dehydrogenase E1 component: NAG76_13085.
Step 5: [Dihydrolipoyllysine-residue succinyltransferase] S-succinyldihydrolipoyllysine => Succinyl-CoA + Enzyme N6-(dihydrolipoyl)lysine. Succinyl-CoA + Enzyme N6-(dihydrolipoyl)lysine <=> CoA + [Dihydrolipoyllysine-residue succinyltransferase] S-succinyldihydrolipoyllysine (R02570, EC 2.3.1.61). Catalysed by 2-oxoglutarate dehydrogenase E2 component (dihydrolipoamide succinyltransferase): odhB (NAG76_13090).
Step 6: Enzyme N6-(dihydrolipoyl)lysine <=> Enzyme N6-(lipoyl)lysine. Enzyme N6-(dihydrolipoyl)lysine + NAD+ <=> Enzyme N6-(lipoyl)lysine + NADH + H+ (R07618, EC 1.8.1.4). Catalysed by dihydrolipoyl dehydrogenase: lpdA (NAG76_19150), lpdA (NAG76_20605).
Step 7: Succinyl-CoA <=> Succinate. ATP + Succinate + CoA <=> ADP + Orthophosphate + Succinyl-CoA (R00405, EC 6.2.1.5). Catalysed by succinyl-CoA synthetase alpha subunit: sucD (NAG76_16370); succinyl-CoA synthetase beta subunit: sucC (NAG76_16365).
Step 8: Succinate <=> Fumarate. Quinone + Succinate <=> Hydroquinone + Fumarate (R02164, EC 1.3.5.1). Catalysed by succinate dehydrogenase flavoprotein subunit: sdhA (NAG76_00410); succinate dehydrogenase iron-sulfur subunit: sdhB (NAG76_00405); succinate dehydrogenase cytochrome b subunit: NAG76_00415.
Step 9: Fumarate <=> (S)-Malate. (S)-Malate <=> Fumarate + H2O (R01082, EC 4.2.1.2). Catalysed by fumarate hydratase, class II: fumC (NAG76_02875).
Step 10: (S)-Malate <=> Oxaloacetate. (S)-Malate + NAD+ <=> Oxaloacetate + NADH + H+ (R00342, EC 1.1.1.37). Catalysed by malate dehydrogenase: mdh (NAG76_13420). Alternatively: (S)-Malate + Quinone <=> Oxaloacetate + Hydroquinone (R00361, EC 1.1.5.4). Catalysed by malate dehydrogenase (quinone): NAG76_05670.

[Tetrahydrofolate biosynthesis, GTP => THF (module M00126, complete in this genome)]
Step 1: GTP <=> Formamidopyrimidine nucleoside triphosphate. GTP + H2O <=> Formamidopyrimidine nucleoside triphosphate (R00428, EC 3.5.4.16). Catalysed by GTP cyclohydrolase IA: folE (NAG76_02705).
Step 2: Formamidopyrimidine nucleoside triphosphate <=> 2,5-Diaminopyrimidine nucleoside triphosphate. Formamidopyrimidine nucleoside triphosphate + H2O <=> 2,5-Diaminopyrimidine nucleoside triphosphate + Formate (R05046, EC 3.5.4.16). Catalysed by GTP cyclohydrolase IA: folE.
Step 3: 2,5-Diaminopyrimidine nucleoside triphosphate <=> 2,5-Diamino-6-(5'-triphosphoryl-3',4'-trihydroxy-2'-oxopentyl)-amino-4-oxopyrimidine (R05048, EC 3.5.4.16). Catalysed by GTP cyclohydrolase IA: folE.
Step 4: 2,5-Diamino-6-(5'-triphosphoryl-3',4'-trihydroxy-2'-oxopentyl)-amino-4-oxopyrimidine <=> 7,8-Dihydroneopterin 3'-triphosphate. 7,8-Dihydroneopterin 3'-triphosphate + H2O <=> 2,5-Diamino-6-(5'-triphosphoryl-3',4'-trihydroxy-2'-oxopentyl)-amino-4-oxopyrimidine (R04639, EC 3.5.4.16). Catalysed by GTP cyclohydrolase IA: folE.
Step 5: 7,8-Dihydroneopterin 3'-triphosphate <=> Dihydroneopterin phosphate. Reaction R04638. No gene is listed for this step.
Step 6: Dihydroneopterin phosphate <=> 7,8-Dihydroneopterin. Reaction R04621. No gene is listed for this step.
* Alternative to steps 5-6: 7,8-Dihydroneopterin 3'-triphosphate <=> 7,8-Dihydroneopterin. 7,8-Dihydroneopterin 3'-triphosphate + 3 H2O <=> 7,8-Dihydroneopterin + 3 Orthophosphate (R04620, EC 3.1.3.1). Catalysed by alkaline phosphatase: NAG76_00615.
Step 7: 7,8-Dihydroneopterin <=> 6-(Hydroxymethyl)-7,8-dihydropterin. 7,8-Dihydroneopterin <=> Glycolaldehyde + 6-(Hydroxymethyl)-7,8-dihydropterin (R03504, EC 4.1.2.25). Catalysed by 7,8-dihydroneopterin aldolase/epimerase/oxygenase: folB (NAG76_07180).
Step 8: 6-(Hydroxymethyl)-7,8-dihydropterin <=> 6-Hydroxymethyl-7,8-dihydropterin diphosphate. ATP + 6-(Hydroxymethyl)-7,8-dihydropterin <=> AMP + 6-Hydroxymethyl-7,8-dihydropterin diphosphate (R03503, EC 2.7.6.3). Catalysed by 2-amino-4-hydroxy-6-hydroxymethyldihydropteridine diphosphokinase: folK (NAG76_07185).
Step 9: From the product of step 7: 6-(Hydroxymethyl)-7,8-dihydropterin <=> Dihydropteroate. 6-(Hydroxymethyl)-7,8-dihydropterin + 4-Aminobenzoate <=> Dihydropteroate + H2O (R03066, EC 2.5.1.15). Catalysed by dihydropteroate synthase: folP (NAG76_07175).
Step 10: From the product of step 8: 6-Hydroxymethyl-7,8-dihydropterin diphosphate <=> Dihydropteroate. 6-Hydroxymethyl-7,8-dihydropterin diphosphate + 4-Aminobenzoate <=> Diphosphate + Dihydropteroate (R03067, EC 2.5.1.15). Catalysed by dihydropteroate synthase: folP.
Step 11: Dihydropteroate <=> Dihydrofolate. ATP + Dihydropteroate + L-Glutamate <=> ADP + Orthophosphate + Dihydrofolate (R02237, EC 6.3.2.12, 6.3.2.17). Catalysed by dihydrofolate synthase / folylpolyglutamate synthase: NAG76_13675.
Step 12: Dihydrofolate <=> Tetrahydrofolate. Tetrahydrofolate + NAD+ <=> Dihydrofolate + NADH + H+ (R00936, EC 1.5.1.3). Catalysed by dihydrofolate reductase: NAG76_19130. Alternatively: Tetrahydrofolate + NADP+ <=> Dihydrofolate + NADPH + H+ (R00939, EC 1.5.1.3). Catalysed by dihydrofolate reductase: NAG76_19130.

[De novo purine biosynthesis, PRPP + glutamine => IMP (module M00048, complete in this genome)]
Step 1: 5-Phospho-alpha-D-ribose 1-diphosphate + L-Glutamine <=> 5-Phosphoribosylamine. 5-Phosphoribosylamine + Diphosphate + L-Glutamate <=> L-Glutamine + 5-Phospho-alpha-D-ribose 1-diphosphate + H2O (R01072, EC 2.4.2.14). Catalysed by amidophosphoribosyltransferase: purF (NAG76_02270).
Step 2: 5-Phosphoribosylamine <=> 5'-Phosphoribosylglycinamide. ATP + 5-Phosphoribosylamine + Glycine <=> ADP + Orthophosphate + 5'-Phosphoribosylglycinamide (R04144, EC 6.3.4.13). Catalysed by phosphoribosylamine---glycine ligase: purD (NAG76_02250).
Step 3: 5'-Phosphoribosylglycinamide <=> 5'-Phosphoribosyl-N-formylglycinamide. 10-Formyltetrahydrofolate + 5'-Phosphoribosylglycinamide <=> Tetrahydrofolate + 5'-Phosphoribosyl-N-formylglycinamide (R04325, EC 2.1.2.2). Catalysed by phosphoribosylglycinamide formyltransferase 1: purN (NAG76_02260). Alternatively: Formate + ATP + 5'-Phosphoribosylglycinamide <=> ADP + Orthophosphate + 5'-Phosphoribosyl-N-formylglycinamide (R06974, EC 6.3.1.21). Catalysed by phosphoribosylglycinamide formyltransferase 2: purT (NAG76_19695).
Step 4: 5'-Phosphoribosyl-N-formylglycinamide <=> 2-(Formamido)-N1-(5'-phosphoribosyl)acetamidine. ATP + 5'-Phosphoribosyl-N-formylglycinamide + L-Glutamine + H2O <=> ADP + Orthophosphate + 2-(Formamido)-N1-(5'-phosphoribosyl)acetamidine + L-Glutamate (R04463, EC 6.3.5.3). Catalysed by phosphoribosylformylglycinamidine synthase subunit PurS: purS (NAG76_02285); phosphoribosylformylglycinamidine synthase subunit PurQ / glutaminase: purQ (NAG76_02280); phosphoribosylformylglycinamidine synthase subunit PurL: purL (NAG76_02275).
Step 5: 2-(Formamido)-N1-(5'-phosphoribosyl)acetamidine <=> Aminoimidazole ribotide. ATP + 2-(Formamido)-N1-(5'-phosphoribosyl)acetamidine <=> ADP + Orthophosphate + Aminoimidazole ribotide (R04208, EC 6.3.3.1). Catalysed by phosphoribosylformylglycinamidine cyclo-ligase: purM (NAG76_02265).
Step 6: Aminoimidazole ribotide <=> 5-Carboxyamino-1-(5-phospho-D-ribosyl)imidazole. ATP + Aminoimidazole ribotide + HCO3- <=> ADP + Orthophosphate + 5-Carboxyamino-1-(5-phospho-D-ribosyl)imidazole (R07404, EC 6.3.4.18). Catalysed by 5-(carboxyamino)imidazole ribonucleotide synthase: purK (NAG76_02300).
Step 7: 5-Carboxyamino-1-(5-phospho-D-ribosyl)imidazole <=> 1-(5-Phospho-D-ribosyl)-5-amino-4-imidazolecarboxylate (R07405, EC 5.4.99.18). Catalysed by 5-(carboxyamino)imidazole ribonucleotide mutase: purE (NAG76_02305).
Step 8: 1-(5-Phospho-D-ribosyl)-5-amino-4-imidazolecarboxylate <=> 1-(5'-Phosphoribosyl)-5-amino-4-(N-succinocarboxamide)-imidazole. ATP + 1-(5-Phospho-D-ribosyl)-5-amino-4-imidazolecarboxylate + L-Aspartate <=> ADP + Orthophosphate + 1-(5'-Phosphoribosyl)-5-amino-4-(N-succinocarboxamide)-imidazole (R04591, EC 6.3.2.6). Catalysed by phosphoribosylaminoimidazole-succinocarboxamide synthase: NAG76_02290.
Step 9: 1-(5'-Phosphoribosyl)-5-amino-4-(N-succinocarboxamide)-imidazole <=> 1-(5'-Phosphoribosyl)-5-amino-4-imidazolecarboxamide. 1-(5'-Phosphoribosyl)-5-amino-4-(N-succinocarboxamide)-imidazole <=> Fumarate + 1-(5'-Phosphoribosyl)-5-amino-4-imidazolecarboxamide (R04559, EC 4.3.2.2). Catalysed by adenylosuccinate lyase: purB (NAG76_02295).
Step 10: 1-(5'-Phosphoribosyl)-5-amino-4-imidazolecarboxamide <=> 1-(5'-Phosphoribosyl)-5-formamido-4-imidazolecarboxamide. 10-Formyltetrahydrofolate + 1-(5'-Phosphoribosyl)-5-amino-4-imidazolecarboxamide <=> Tetrahydrofolate + 1-(5'-Phosphoribosyl)-5-formamido-4-imidazolecarboxamide (R04560, EC 2.1.2.3). Catalysed by phosphoribosylaminoimidazolecarboxamide formyltransferase / IMP cyclohydrolase: purH (NAG76_02255).
Step 11: 1-(5'-Phosphoribosyl)-5-formamido-4-imidazolecarboxamide <=> IMP. IMP + H2O <=> 1-(5'-Phosphoribosyl)-5-formamido-4-imidazolecarboxamide (R01127, EC 3.5.4.10). Catalysed by phosphoribosylaminoimidazolecarboxamide formyltransferase / IMP cyclohydrolase: purH.

[Pentose phosphate pathway (Pentose phosphate cycle) (module M00004, complete in this genome)]
Step 1: beta-D-Glucose 6-phosphate <=> D-Glucono-1,5-lactone 6-phosphate. beta-D-Glucose 6-phosphate + NADP+ <=> D-Glucono-1,5-lactone 6-phosphate + NADPH + H+ (R02736, EC 1.1.1.363, 1.1.1.49). Catalysed by glucose-6-phosphate 1-dehydrogenase: zwf (NAG76_09735), zwf (NAG76_12540). Alternatively: beta-D-Glucose 6-phosphate + NAD+ <=> D-Glucono-1,5-lactone 6-phosphate + NADH + H+ (R10907, EC 1.1.1.363). Catalysed by glucose-6-phosphate 1-dehydrogenase: zwf.
Step 2: D-Glucono-1,5-lactone 6-phosphate <=> 6-Phospho-D-gluconate. D-Glucono-1,5-lactone 6-phosphate + H2O <=> 6-Phospho-D-gluconate (R02035, EC 3.1.1.31). Catalysed by 6-phosphogluconolactonase: NAG76_18930.
Step 3: 6-Phospho-D-gluconate <=> D-Ribulose 5-phosphate. 6-Phospho-D-gluconate + NADP+ <=> D-Ribulose 5-phosphate + CO2 + NADPH + H+ (R01528, EC 1.1.1.44). Catalysed by 6-phosphogluconate dehydrogenase: gndA (NAG76_15495), gndA (NAG76_17240). Alternatively: 6-Phospho-D-gluconate + NAD+ <=> D-Ribulose 5-phosphate + CO2 + NADH + H+ (R10221, EC 1.1.1.343). Catalysed by 6-phosphogluconate dehydrogenase: gndA.
Step 4: D-Ribulose 5-phosphate <=> D-Xylulose 5-phosphate (R01529, EC 5.1.3.1). Catalysed by ribulose-phosphate 3-epimerase: rpe (NAG76_15785).
Step 5: From the product of step 3: D-Ribulose 5-phosphate <=> D-Ribose 5-phosphate. D-Ribose 5-phosphate <=> D-Ribulose 5-phosphate (R01056, EC 5.3.1.6). Catalysed by ribose 5-phosphate isomerase B: rpiB (NAG76_07370).
Step 6: D-Ribose 5-phosphate + D-Xylulose 5-phosphate <=> Sedoheptulose 7-phosphate + D-Glyceraldehyde 3-phosphate. Sedoheptulose 7-phosphate + D-Glyceraldehyde 3-phosphate <=> D-Ribose 5-phosphate + D-Xylulose 5-phosphate (R01641, EC 2.2.1.1). Catalysed by transketolase: tkt (NAG76_09740), tkt (NAG76_12900).
Step 7: Sedoheptulose 7-phosphate + D-Glyceraldehyde 3-phosphate <=> D-Erythrose 4-phosphate + D-Fructose 6-phosphate (R08575, EC 2.2.1.2). Catalysed by transaldolase: fsa (NAG76_09745).
Step 8: D-Erythrose 4-phosphate + D-Xylulose 5-phosphate <=> D-Fructose 6-phosphate + D-Glyceraldehyde 3-phosphate. D-Fructose 6-phosphate + D-Glyceraldehyde 3-phosphate <=> D-Erythrose 4-phosphate + D-Xylulose 5-phosphate (R01067, EC 2.2.1.1). Catalysed by transketolase: tkt.
Step 9: D-Fructose 6-phosphate <=> alpha-D-Glucose 6-phosphate. alpha-D-Glucose 6-phosphate <=> D-Fructose 6-phosphate (R13199, EC 5.3.1.9). Catalysed by glucose-6-phosphate isomerase: NAG76_12930.
Step 10: alpha-D-Glucose 6-phosphate <=> beta-D-Glucose 6-phosphate (R02739, EC 5.3.1.9). Catalysed by glucose-6-phosphate isomerase: NAG76_12930.

[Valine/isoleucine biosynthesis, pyruvate => valine / 2-oxobutanoate => isoleucine (module M00019, complete in this genome)]
Step 1: Pyruvate <=> (S)-2-Acetolactate. (S)-2-Acetolactate + CO2 <=> 2 Pyruvate (R00226, EC 2.2.1.6). Catalysed by acetolactate synthase I/II/III large subunit: NAG76_04180, ilvB (NAG76_13055); acetolactate synthase I/III small subunit: ilvN (NAG76_13060).
Step 2: (S)-2-Acetolactate <=> 3-Hydroxy-3-methyl-2-oxobutanoic acid (R05071, EC 1.1.1.86). Catalysed by ketol-acid reductoisomerase: ilvC (NAG76_13065).
Step 3: 3-Hydroxy-3-methyl-2-oxobutanoic acid => (R)-2,3-Dihydroxy-3-methylbutanoate. (R)-2,3-Dihydroxy-3-methylbutanoate + NADP+ <=> 3-Hydroxy-3-methyl-2-oxobutanoic acid + NADPH + H+ (R04440, EC 1.1.1.86). Catalysed by ketol-acid reductoisomerase: ilvC.
* Alternative to steps 2-3: (S)-2-Acetolactate => (R)-2,3-Dihydroxy-3-methylbutanoate. (R)-2,3-Dihydroxy-3-methylbutanoate + NADP+ <=> (S)-2-Acetolactate + NADPH + H+ (R04439, EC 1.1.1.86). Catalysed by ketol-acid reductoisomerase: ilvC.
Step 4: (R)-2,3-Dihydroxy-3-methylbutanoate <=> 3-Methyl-2-oxobutanoic acid. (R)-2,3-Dihydroxy-3-methylbutanoate <=> 3-Methyl-2-oxobutanoic acid + H2O (R04441, EC 4.2.1.9). Catalysed by dihydroxy-acid dehydratase: ilvD (NAG76_14100).
Step 5: 3-Methyl-2-oxobutanoic acid <=> L-Valine. L-Valine + 2-Oxoglutarate <=> 3-Methyl-2-oxobutanoic acid + L-Glutamate (R01214, EC 2.6.1.42). Catalysed by branched-chain amino acid aminotransferase: NAG76_13140.
Step 6: New starting compound: 2-Oxobutanoate <=> (S)-2-Aceto-2-hydroxybutanoate. Pyruvate + 2-Oxobutanoate <=> (S)-2-Aceto-2-hydroxybutanoate + CO2 (R08648, EC 2.2.1.6). Catalysed by acetolactate synthase I/II/III large subunit: NAG76_04180, ilvB; acetolactate synthase I/III small subunit: ilvN.
Step 7: (S)-2-Aceto-2-hydroxybutanoate <=> (R)-3-Hydroxy-3-methyl-2-oxopentanoate (R05069, EC 1.1.1.86). Catalysed by ketol-acid reductoisomerase: ilvC.
Step 8: (R)-3-Hydroxy-3-methyl-2-oxopentanoate => (R)-2,3-Dihydroxy-3-methylpentanoate. (R)-2,3-Dihydroxy-3-methylpentanoate + NADP+ <=> (R)-3-Hydroxy-3-methyl-2-oxopentanoate + NADPH + H+ (R05068, EC 1.1.1.86). Catalysed by ketol-acid reductoisomerase: ilvC.
Step 9: (R)-2,3-Dihydroxy-3-methylpentanoate <=> (S)-3-Methyl-2-oxopentanoic acid. (R)-2,3-Dihydroxy-3-methylpentanoate <=> (S)-3-Methyl-2-oxopentanoic acid + H2O (R05070, EC 4.2.1.9). Catalysed by dihydroxy-acid dehydratase: ilvD.
Step 10: (S)-3-Methyl-2-oxopentanoic acid <=> L-Isoleucine. L-Isoleucine + 2-Oxoglutarate <=> (S)-3-Methyl-2-oxopentanoic acid + L-Glutamate (R02199, EC 2.6.1.42). Catalysed by branched-chain amino acid aminotransferase: NAG76_13140.

[Methionine salvage pathway (module M00034, complete in this genome)]
Step 1: L-Methionine <=> S-Adenosyl-L-methionine. Orthophosphate + Diphosphate + S-Adenosyl-L-methionine <=> ATP + L-Methionine + H2O (R00177, EC 2.5.1.6). Catalysed by S-adenosylmethionine synthetase: metK (NAG76_07585).
Step 2: S-Adenosyl-L-methionine <=> S-Adenosylmethioninamine. S-Adenosyl-L-methionine + H+ <=> S-Adenosylmethioninamine + CO2 (R00178, EC 4.1.1.50). Catalysed by S-adenosylmethionine decarboxylase: speD (NAG76_13615).
Step 3: S-Adenosylmethioninamine <=> 5'-Methylthioadenosine. S-Adenosylmethioninamine + Putrescine <=> 5'-Methylthioadenosine + Spermidine (R01920, EC 2.5.1.16). Catalysed by spermidine synthase: speE (NAG76_04655).
Step 4: 5'-Methylthioadenosine <=> 5-Methylthio-D-ribose. 5'-Methylthioadenosine + H2O <=> Adenine + 5-Methylthio-D-ribose (R01401, EC 3.2.2.9). Catalysed by adenosylhomocysteine nucleosidase: NAG76_15560.
Step 5: 5-Methylthio-D-ribose <=> S-Methyl-5-thio-D-ribose 1-phosphate. ATP + 5-Methylthio-D-ribose <=> ADP + S-Methyl-5-thio-D-ribose 1-phosphate (R04143, EC 2.7.1.100). Catalysed by 5-methylthioribose kinase: mtnK (NAG76_23055).
* Alternative to steps 4-5: 5'-Methylthioadenosine <=> S-Methyl-5-thio-D-ribose 1-phosphate. 5'-Methylthioadenosine + Orthophosphate <=> Adenine + S-Methyl-5-thio-D-ribose 1-phosphate (R01402, EC 2.4.2.28). Catalysed by purine-nucleoside/S-methyl-5'-thioadenosine phosphorylase / adenosine deaminase: pgeF (NAG76_15280).
Step 6: S-Methyl-5-thio-D-ribose 1-phosphate <=> S-Methyl-5-thio-D-ribulose 1-phosphate (R04420, EC 5.3.1.23). Catalysed by methylthioribose-1-phosphate isomerase: mtnA (NAG76_23060).
Step 7: S-Methyl-5-thio-D-ribulose 1-phosphate <=> 2,3-Diketo-5-methylthiopentyl-1-phosphate. S-Methyl-5-thio-D-ribulose 1-phosphate <=> 2,3-Diketo-5-methylthiopentyl-1-phosphate + H2O (R07392, EC 4.2.1.109). Catalysed by methylthioribulose-1-phosphate dehydratase: mtnB (NAG76_19795).
Step 8: 2,3-Diketo-5-methylthiopentyl-1-phosphate <=> 2-Hydroxy-3-keto-5-methylthiopentenyl-1-phosphate (R07393, EC 5.3.2.5). Catalysed by 2,3-diketo-5-methylthiopentyl-1-phosphate enolase: NAG76_19785.
Step 9: 2-Hydroxy-3-keto-5-methylthiopentenyl-1-phosphate <=> 1,2-Dihydroxy-5-(methylthio)pent-1-en-3-one. 2-Hydroxy-3-keto-5-methylthiopentenyl-1-phosphate + H2O <=> 1,2-Dihydroxy-5-(methylthio)pent-1-en-3-one + Orthophosphate (R07394, EC 3.1.3.87). Catalysed by 2-hydroxy-3-keto-5-methylthiopentenyl-1-phosphate phosphatase: NAG76_19790.
